Pathway: Metabolic pathways - Streptomyces okerensis (part 4 of 4)
KEGG pathway soke01100
Organism: Streptomyces okerensis (Prokaryotes > Bacteria > Actinomycetota > Streptomyces)
Genes are placed on KEGG's reference pathway by orthology. The organism may not use every step.
Only part of this genome's gene assignments is listed here.

Further reactions
  Tetrahydrofolate <=> 10-Formyltetrahydrofolate. 10-Formyltetrahydrofolate + H2O <=> Formate + Tetrahydrofolate (R00944, EC 3.5.1.10). Catalysed by formyltetrahydrofolate deformylase: purU (ACE1N8_15355).
  Tetrahydrofolate <=> 10-Formyltetrahydrofolate. L-Methionyl-tRNA + 10-Formyltetrahydrofolate <=> Tetrahydrofolate + N-Formylmethionyl-tRNA (R03940, EC 2.1.2.9). Catalysed by methionyl-tRNA formyltransferase: ACE1N8_02360.
  Tetrahydrofolate <=> 5,10-Methenyltetrahydrofolate. 5'-Phosphoribosylglycinamide + 5,10-Methenyltetrahydrofolate + H2O <=> 5'-Phosphoribosyl-N-formylglycinamide + Tetrahydrofolate (R04326, EC 2.1.2.2). Catalysed by phosphoribosylglycinamide formyltransferase 1: purN.
  dATP <=> dADP. dATP + Pyruvate <=> dADP + Phosphoenolpyruvate (R01138, EC 2.7.1.40). Catalysed by pyruvate kinase: pyk.
  Cob(I)yrinate a,c diamide <=> Adenosyl cobyrinate a,c diamide. Cob(I)yrinate a,c diamide + ATP <=> Adenosyl cobyrinate a,c diamide + Triphosphate (R05220, EC 2.5.1.17). Catalysed by cob(I)alamin adenosyltransferase: cobO.
  IMP <=> Hypoxanthine. IMP + Diphosphate <=> Hypoxanthine + 5-Phospho-alpha-D-ribose 1-diphosphate (R01132, EC 2.4.2.8). Catalysed by hypoxanthine phosphoribosyltransferase: hpt.
  Dimethylallyl diphosphate <=> tRNA containing 6-isopentenyladenosine. Dimethylallyl diphosphate + tRNA adenine <=> Diphosphate + tRNA containing 6-isopentenyladenosine (R01122, EC 2.5.1.75). Catalysed by tRNA dimethylallyltransferase: miaA (ACE1N8_26610).
  3-Methyl-2-oxobutanoic acid <=> L-Valine. L-Valine + Pyruvate <=> 3-Methyl-2-oxobutanoic acid + L-Alanine (R01215, EC 2.6.1.66). Catalysed by alanine-synthesizing transaminase: ACE1N8_22395.
  3-Methyl-2-oxobutanoic acid <=> [Dihydrolipoyllysine-residue (2-methylpropanoyl)transferase] S-(2-methylpropanoyl)dihydrolipoyllysine. 3-Methyl-2-oxobutanoic acid + Enzyme N6-(lipoyl)lysine <=> [Dihydrolipoyllysine-residue (2-methylpropanoyl)transferase] S-(2-methylpropanoyl)dihydrolipoyllysine + CO2 (R01701, EC 1.2.4.4). Catalysed by 2-oxoisovalerate dehydrogenase E1 component subunit alpha: pdhA.
  2-Oxobutanoate <=> 2-(alpha-Hydroxypropyl)thiamine diphosphate. 2-Oxobutanoate + Thiamin diphosphate <=> 2-(alpha-Hydroxypropyl)thiamine diphosphate + CO2 (R10996, EC 1.2.4.4). Catalysed by 2-oxoisovalerate dehydrogenase E1 component subunit alpha: pdhA.
  2-(alpha-Hydroxypropyl)thiamine diphosphate <=> Enzyme N6-(S-propyldihydrolipoyl)lysine. 2-(alpha-Hydroxypropyl)thiamine diphosphate + Enzyme N6-(lipoyl)lysine <=> Enzyme N6-(S-propyldihydrolipoyl)lysine + Thiamin diphosphate (R10997, EC 1.2.4.4). Catalysed by 2-oxoisovalerate dehydrogenase E1 component subunit alpha: pdhA.
  (S)-3-Methyl-2-oxopentanoic acid <=> [Dihydrolipoyllysine-residue (2-methylpropanoyl)transferase] S-(2-methylbutanoyl)dihydrolipoyllysine. (S)-3-Methyl-2-oxopentanoic acid + Enzyme N6-(lipoyl)lysine <=> [Dihydrolipoyllysine-residue (2-methylpropanoyl)transferase] S-(2-methylbutanoyl)dihydrolipoyllysine + CO2 (R04225, EC 1.2.4.4). Catalysed by 2-oxoisovalerate dehydrogenase E1 component subunit alpha: pdhA.
  alpha-D-Glucose <=> D-Fructose (R00878, EC 5.3.1.5). Catalysed by xylose isomerase: xylA (ACE1N8_04680).
  D-Fructose 1-phosphate <=> D-Fructose 1,6-bisphosphate. ATP + D-Fructose 1-phosphate <=> ADP + D-Fructose 1,6-bisphosphate (R13203, EC 2.7.1.56). Catalysed by 1-phosphofructokinase: pfkB (ACE1N8_15015).
  D-Fructose <=> D-Fructose 1-phosphate. Protein N(pi)-phospho-L-histidine + D-Fructose <=> Protein histidine + D-Fructose 1-phosphate (R03232, EC 2.7.1.202). Catalysed by fructose PTS system EIIBC or EIIC component: ACE1N8_15010.
  alpha-D-Glucose <=> beta-D-Glucose (R01602, EC 5.1.3.3). Catalysed by aldose 1-epimerase: ACE1N8_10930.
  beta-D-Glucose <=> beta-D-Glucose 6-phosphate. Polyphosphate + beta-D-Glucose <=> Polyphosphate + beta-D-Glucose 6-phosphate (R02187, EC 2.7.1.63). Catalysed by polyphosphate glucokinase: ppgK.
  alpha-D-Glucose 6-phosphate <=> alpha-D-Glucose. Protein N(pi)-phospho-L-histidine + D-Glucose <=> Protein histidine + alpha-D-Glucose 6-phosphate (R02738, EC 2.7.1.199). Catalysed by sugar PTS system EIIA component: ACE1N8_05445.
  CDP <=> CMP. ATP + CMP <=> ADP + CDP (R00512, EC 2.7.4.25). Catalysed by CMP/dCMP kinase: cmk (ACE1N8_07280).
  dCTP <=> dUTP. dCTP + H2O <=> dUTP + Ammonia (R02325, EC 3.5.4.13). Catalysed by dCTP deaminase: dcd (ACE1N8_18335).
  dUDP <=> dUMP. ATP + dUMP <=> ADP + dUDP (R02098, EC 2.7.4.9). Catalysed by dTMP kinase: tmk.
  Chitosan <=> D-Glucosaminide. Chitosan + H2O <=> D-Glucosaminide + Chitosan (R02833, EC 3.2.1.132). Catalysed by chitosanase: ACE1N8_08770.
  Chitobiose <=> N-Acetyl-D-glucosamine. Chitobiose + H2O <=> 2 N-Acetyl-D-glucosamine (R00022, EC 3.2.1.52). Catalysed by hexosaminidase: ACE1N8_21840.
  Uroporphyrinogen I <=> Coproporphyrinogen I. Uroporphyrinogen I <=> Coproporphyrinogen I + 4 CO2 (R04972, EC 4.1.1.37). Catalysed by uroporphyrinogen decarboxylase: hemE.
  Hydroxyproline <=> L-1-Pyrroline-3-hydroxy-5-carboxylate. Hydroxyproline + NAD+ <=> L-1-Pyrroline-3-hydroxy-5-carboxylate + NADH + H+ (R03291, EC 1.5.1.2). Catalysed by pyrroline-5-carboxylate reductase: proC.
  Hydroxyproline <=> L-1-Pyrroline-3-hydroxy-5-carboxylate. Hydroxyproline + NADP+ <=> L-1-Pyrroline-3-hydroxy-5-carboxylate + NADPH + H+ (R03293, EC 1.5.1.2). Catalysed by pyrroline-5-carboxylate reductase: proC.
  alpha-D-Ribose 1-phosphate <=> D-Ribose 5-phosphate (R01057, EC 5.4.2.2). Catalysed by phosphoglucomutase: pgm.
  UMP <=> Uracil. UMP + Diphosphate <=> Uracil + 5-Phospho-alpha-D-ribose 1-diphosphate (R00966, EC 2.4.2.9). Catalysed by uracil phosphoribosyltransferase: upp (ACE1N8_11230), upp (ACE1N8_16870); pyrimidine operon attenuation protein / uracil phosphoribosyltransferase: pyrR (ACE1N8_05890).
  Thiamin diphosphate <=> Thiamin monophosphate. Thiamin diphosphate + H2O <=> Thiamin monophosphate + Orthophosphate (R00615, EC 3.6.1.-). Catalysed by ribosome biogenesis GTPase / thiamine phosphate phosphatase: rsgA.
  2-Polyprenyl-6-methoxy-1,4-benzoquinone <=> 2-Polyprenyl-3-methyl-6-methoxy-1,4-benzoquinone. 2-Polyprenyl-6-methoxy-1,4-benzoquinone + S-Adenosyl-L-methionine <=> 2-Polyprenyl-3-methyl-6-methoxy-1,4-benzoquinone + S-Adenosyl-L-homocysteine (R08774). Catalysed by demethylmenaquinone methyltransferase / 2-methoxy-6-polyprenyl-1,4-benzoquinol methylase: ACE1N8_20340.
  Links Ubiquinol and Ubiquinone. 2 Ubiquinol + Oxygen + 4 H+ <=> 2 Ubiquinone + 2 H2O + 4 H+ (R11325, EC 7.1.1.7). Catalysed by cytochrome bd ubiquinol oxidase subunit II: cydB (ACE1N8_17240).
  L-Homocysteine <=> L-Methionine. S-Methyl-L-methionine + L-Homocysteine <=> 2 L-Methionine (R11063, EC 2.1.1.10). Catalysed by homocysteine S-methyltransferase: mmuM (ACE1N8_28965).
  UDP-N-acetylmuramoyl-L-alanyl-gamma-D-glutamyl-meso-2,6-diaminopimelate <=> UDP-N-acetylmuramoyl-L-alanyl-D-glutamyl-6-carboxy-L-lysyl-D-alanyl-D-alanine. ATP + UDP-N-acetylmuramoyl-L-alanyl-gamma-D-glutamyl-meso-2,6-diaminopimelate + D-Alanyl-D-alanine <=> ADP + Orthophosphate + UDP-N-acetylmuramoyl-L-alanyl-D-glutamyl-6-carboxy-L-lysyl-D-alanyl-D-alanine (R04617, EC 6.3.2.10). Catalysed by UDP-N-acetylmuramoyl-tripeptide--D-alanyl-D-alanine ligase: murF (ACE1N8_09105).
  UDP-N-acetylmuramoyl-L-alanyl-D-glutamyl-6-carboxy-L-lysyl-D-alanyl-D-alanine <=> Undecaprenyl-diphospho-N-acetylmuramoyl-L-alanyl-D-glutamyl-meso-2,6-diaminopimeloyl-D-alanyl-D-alanine. UDP-N-acetylmuramoyl-L-alanyl-D-glutamyl-6-carboxy-L-lysyl-D-alanyl-D-alanine + di-trans,poly-cis-Undecaprenyl phosphate <=> UMP + Undecaprenyl-diphospho-N-acetylmuramoyl-L-alanyl-D-glutamyl-meso-2,6-diaminopimeloyl-D-alanyl-D-alanine (R05630, EC 2.7.8.13). Catalysed by phospho-N-acetylmuramoyl-pentapeptide-transferase: mraY (ACE1N8_09100).
  Undecaprenyl-diphospho-N-acetylmuramoyl-L-alanyl-D-glutamyl-meso-2,6-diaminopimeloyl-D-alanyl-D-alanine <=> Undecaprenyl-diphospho-N-acetylmuramoyl-(N-acetylglucosamine)-L-alanyl-D-glutamyl-meso-2,6-diaminopimeloyl-D-alanyl-D-alanine. Undecaprenyl-diphospho-N-acetylmuramoyl-L-alanyl-D-glutamyl-meso-2,6-diaminopimeloyl-D-alanyl-D-alanine + UDP-N-acetyl-alpha-D-glucosamine <=> Undecaprenyl-diphospho-N-acetylmuramoyl-(N-acetylglucosamine)-L-alanyl-D-glutamyl-meso-2,6-diaminopimeloyl-D-alanyl-D-alanine + UDP (R05032, EC 2.4.1.227). Catalysed by UDP-N-acetylglucosamine--N-acetylmuramyl-(pentapeptide) pyrophosphoryl-undecaprenol N-acetylglucosamine transferase: murG (ACE1N8_09085).
  Sucrose <=> D-Glucose + D-Fructose. Sucrose + H2O <=> D-Fructose + D-Glucose (R00801, EC 3.2.1.20). Catalysed by alpha-glucosidase: ACE1N8_18055.
  Cellulose <=> Cellodextrin. Cellulose + H2O <=> Cellulose + Cellodextrin (R11307, EC 3.2.1.4). Catalysed by endoglucanase: ACE1N8_05750, ACE1N8_13205.
  Cellodextrin <=> Cellobiose (R11308, EC 3.2.1.4). Catalysed by endoglucanase: ACE1N8_05750, ACE1N8_13205.
  D-Glucuronolactone <=> D-Glucarate. D-Glucuronolactone + NAD+ + 2 H2O <=> D-Glucarate + NADH + H+ (R02957, EC 1.2.1.3). Catalysed by aldehyde dehydrogenase (NAD+): ACE1N8_07030, ACE1N8_19260.
  D-Glucarate <=> 5-Dehydro-4-deoxy-D-glucarate. D-Glucarate <=> 5-Dehydro-4-deoxy-D-glucarate + H2O (R02752, EC 4.2.1.40). Catalysed by glucarate dehydratase: ACE1N8_11655.
  D-Glucarate <=> 2-Dehydro-3-deoxy-D-glucarate. D-Glucarate <=> 2-Dehydro-3-deoxy-D-glucarate + H2O (R08056, EC 4.2.1.40). Catalysed by glucarate dehydratase: ACE1N8_11655.
  Indole-3-acetaldehyde <=> Indole-3-acetate. Indole-3-acetaldehyde + NAD+ + H2O <=> Indole-3-acetate + NADH + H+ (R02678, EC 1.2.1.3). Catalysed by aldehyde dehydrogenase (NAD+): ACE1N8_07030, ACE1N8_19260.
  L-Formylkynurenine <=> Formylanthranilate. L-Formylkynurenine + H2O <=> Formylanthranilate + L-Alanine (R03936, EC 3.7.1.3). Catalysed by kynureninase: kynU.
  Anthranilate <=> L-Kynurenine. L-Kynurenine + H2O <=> Anthranilate + L-Alanine (R00987, EC 3.7.1.3). Catalysed by kynureninase: kynU.
  3-Hydroxyanthranilate <=> Cinnavalininate. 2 3-Hydroxyanthranilate + 4 Oxygen <=> Cinnavalininate + 2 Superoxide + 2 Hydrogen peroxide + 2 H+ (R02670, EC 1.11.1.21). Catalysed by catalase-peroxidase: katG.
  Nicotinate D-ribonucleotide <=> Deamino-NAD+. Deamino-NAD+ + H2O <=> AMP + Nicotinate D-ribonucleotide (R03004, EC 3.6.1.22). Catalysed by NAD+ diphosphatase: nudC (ACE1N8_23350).
  NAD+ <=> NADP+. NADPH + NAD+ + H+ <=> NADP+ + NADH + H+ (R13176, EC 7.1.1.1). Catalysed by proton-translocating NAD(P)+ transhydrogenase subunit beta: pntB (ACE1N8_12605).
  dGDP <=> dGTP. dGTP + Pyruvate <=> dGDP + Phosphoenolpyruvate (R01858, EC 2.7.1.40). Catalysed by pyruvate kinase: pyk.
  dGDP <=> dGMP. ATP + dGMP <=> ADP + dGDP (R02090, EC 2.7.4.8). Catalysed by guanylate kinase: gmk.
  dCDP <=> dCMP. ATP + dCMP <=> ADP + dCDP (R01665, EC 2.7.4.25). Catalysed by CMP/dCMP kinase: cmk.
  Links Enzyme N6-(lipoyl)lysine + 4-Methyl-2-oxopentanoate and [Dihydrolipoyllysine-residue (2-methylpropanoyl)transferase] S-(3-methylbutanoyl)dihydrolipoyllysine. 4-Methyl-2-oxopentanoate + Enzyme N6-(lipoyl)lysine <=> [Dihydrolipoyllysine-residue (2-methylpropanoyl)transferase] S-(3-methylbutanoyl)dihydrolipoyllysine + CO2 (R01702, EC 1.2.4.4). Catalysed by 2-oxoisovalerate dehydrogenase E1 component subunit alpha: pdhA.
  1,4-beta-D-Mannan <=> D-Mannose. 1,4-beta-D-Mannan + (n-1) H2O <=> n D-Mannose (R01332, EC 3.2.1.78). Catalysed by mannan endo-1,4-beta-mannosidase: ACE1N8_04225.
  L-Alanine <=> Pyruvate. L-Alanine + NAD+ + H2O <=> Pyruvate + Ammonia + NADH + H+ (R00396, EC 1.4.1.1). Catalysed by alanine dehydrogenase: ald (ACE1N8_07345).
  L-Alanine <=> D-Alanine (R00401, EC 5.1.1.1). Catalysed by alanine racemase: alr (ACE1N8_21215).
  Formate <=> CO2. Formate + NAD+ <=> H+ + CO2 + NADH (R00519, EC 1.17.1.9). Catalysed by formate dehydrogenase major subunit: fdhF (ACE1N8_00965), fdh (ACE1N8_03655); formate dehydrogenase subunit gamma: ACE1N8_06910.
  4-Guanidinobutanoate <=> 4-Aminobutanoate. L-Arginine + 4-Aminobutanoate <=> L-Ornithine + 4-Guanidinobutanoate (R01989, EC 2.1.4.1). Catalysed by glycine amidinotransferase: ACE1N8_28055.
  Indole <=> L-Tryptophan. L-Serine + Indole <=> L-Tryptophan + H2O (R00674, EC 4.2.1.20). Catalysed by tryptophan synthase alpha chain: trpA; tryptophan synthase beta chain: trpB.
  D-Gluconic acid <=> 6-Phospho-D-gluconate. ATP + D-Gluconic acid <=> ADP + 6-Phospho-D-gluconate (R01737, EC 2.7.1.12). Catalysed by gluconokinase: ACE1N8_34435.
  O-Phospho-L-serine <=> L-Cysteine. O-Phospho-L-serine + Hydrogen sulfide <=> L-Cysteine + Orthophosphate (R07274, EC 2.5.1.47). Catalysed by cysteine synthase: ACE1N8_04150.
  7,8-Diaminononanoate <=> 8-Amino-7-(carboxyamino)nonanoate. 7,8-Diaminononanoate + CO2 <=> 8-Amino-7-(carboxyamino)nonanoate (R12933, EC 6.3.3.3). Catalysed by dethiobiotin synthetase: bioD.
  ADP-glucose <=> alpha-Maltose 1-phosphate. ADP-glucose + D-Glucose 1-phosphate <=> ADP + alpha-Maltose 1-phosphate (R11530, EC 2.4.1.342). Catalysed by alpha-maltose-1-phosphate synthase: glgA (ACE1N8_32680).
  Starch <=> Dextrin. Starch <=> Dextrin + Maltose (R02112, EC 3.2.1.1). Catalysed by alpha-amylase: ACE1N8_31890; maltose alpha-D-glucosyltransferase / alpha-amylase: treS (ACE1N8_03150), treS (ACE1N8_24900).
  Maltodextrin <=> Maltose. Maltodextrin + H2O <=> Maltose (R11262, EC 3.2.1.1). Catalysed by alpha-amylase: ACE1N8_31890; maltose alpha-D-glucosyltransferase / alpha-amylase: treS.
  Maltose <=> D-Glucose. Maltose + H2O <=> 2 D-Glucose (R00028, EC 3.2.1.20). Catalysed by alpha-glucosidase: ACE1N8_18055.
  Maltose <=> alpha,alpha-Trehalose (R01557, EC 5.4.99.16). Catalysed by maltose alpha-D-glucosyltransferase / alpha-amylase: treS.
  Maltose <=> D-Glucose. Amylose + n D-Glucose <=> n Maltose (R05196, EC 2.4.1.25). Catalysed by 4-alpha-glucanotransferase: malQ.
  Sphinganine <=> Dihydroceramide. Dihydroceramide + H2O <=> Fatty acid + Sphinganine (R06518, EC 3.5.1.23). Catalysed by neutral ceramidase: ACE1N8_28490.
  Phytosphingosine <=> Phytoceramide. Phytoceramide + H2O <=> Fatty acid + Phytosphingosine (R06528, EC 3.5.1.23). Catalysed by neutral ceramidase: ACE1N8_28490.
  Galactosylceramide <=> GM4. Galactosylceramide + N-Acetylneuraminate <=> GM4 + H2O (R04018, EC 3.2.1.18). Catalysed by sialidase-1: ACE1N8_29895.
  Glycerone <=> Glycerone phosphate. Phosphoenolpyruvate + Glycerone <=> Pyruvate + Glycerone phosphate (R01012, EC 2.7.1.121). Catalysed by phosphoenolpyruvate---glycerone phosphotransferase subunit DhaK: dhaK (ACE1N8_03755); phosphoenolpyruvate---glycerone phosphotransferase subunit DhaL: dhaL (ACE1N8_03760); phosphoenolpyruvate---glycerone phosphotransferase subunit DhaM: ACE1N8_03765.
  4-Aminobutyraldehyde <=> 4-Aminobutanoate. 4-Aminobutyraldehyde + NADP+ + H2O <=> 4-Aminobutanoate + NADPH + H+ (R01986, EC 1.2.1.3). Catalysed by aldehyde dehydrogenase (NAD+): ACE1N8_07030, ACE1N8_19260.
  4-Aminobutyraldehyde <=> 4-Aminobutanoate. 4-Aminobutyraldehyde + NAD+ + H2O <=> 4-Aminobutanoate + NADH + H+ (R02549, EC 1.2.1.3). Catalysed by aldehyde dehydrogenase (NAD+): ACE1N8_07030, ACE1N8_19260.
  3,4-Dihydroxymandelaldehyde <=> 3,4-Dihydroxyphenylethyleneglycol. 3,4-Dihydroxyphenylethyleneglycol + NAD+ <=> 3,4-Dihydroxymandelaldehyde + NADH + H+ (R04880, EC 1.1.1.1). Catalysed by alcohol dehydrogenase: ACE1N8_01075.
  sn-Glycerol 3-phosphate <=> Glycerol. ATP + Glycerol <=> ADP + sn-Glycerol 3-phosphate (R00847, EC 2.7.1.30). Catalysed by glycerol kinase: glpK (ACE1N8_06795), glpK (ACE1N8_08555).
  N-Acetyl-D-glucosamine 6-phosphate <=> D-Glucosamine 6-phosphate. N-Acetyl-D-glucosamine 6-phosphate + H2O <=> D-Glucosamine 6-phosphate + Acetate (R02059, EC 3.5.1.25). Catalysed by N-acetylglucosamine-6-phosphate deacetylase: nagA (ACE1N8_15860).
  N-Acetyl-D-glucosamine 6-phosphate <=> N-Acetylmuramic acid 6-phosphate. (R)-Lactate + N-Acetyl-D-glucosamine 6-phosphate <=> N-Acetylmuramic acid 6-phosphate + H2O (R08555, EC 4.2.1.126). Catalysed by N-acetylmuramic acid 6-phosphate etherase: murQ (ACE1N8_15795).
  Globotriaosylceramide <=> Globoside. H2O + Globoside <=> N-Acetyl-D-galactosamine + Globotriaosylceramide (R05963, EC 3.2.1.52). Catalysed by hexosaminidase: ACE1N8_21840.
  GM3 <=> GM2. GM2 + H2O <=> GM3 + N-Acetyl-D-galactosamine (R06004, EC 3.2.1.52). Catalysed by hexosaminidase: ACE1N8_21840.
  Pectate <=> 4-(4-Deoxy-alpha-D-gluc-4-enuronosyl)-D-galacturonate. Pectate <=> 4-(4-Deoxy-alpha-D-gluc-4-enuronosyl)-D-galacturonate + Pectate (R02361, EC 4.2.2.2). Catalysed by pectate lyase: ACE1N8_07970.
  CDP-diacylglycerol <=> Phosphatidylglycerophosphate. CDP-diacylglycerol + sn-Glycerol 3-phosphate <=> CMP + Phosphatidylglycerophosphate (R01801, EC 2.7.8.5). Catalysed by CDP-diacylglycerol---glycerol-3-phosphate 3-phosphatidyltransferase: pgsA (ACE1N8_26440).
  D-Glucose 6-phosphate <=> D-Fructose 6-phosphate (R00771, EC 5.3.1.9). Catalysed by glucose-6-phosphate isomerase: pgi.
  D-Ornithine <=> D-Arginine. D-Arginine + H2O <=> D-Ornithine + Urea (R02458, EC 3.5.3.10). Catalysed by guanidinobutyrase / D-arginase: speB (ACE1N8_12815).
  Lactosylceramide sulfate <=> Gangliotriaosylceramide-II3 sulfate. Gangliotriaosylceramide-II3 sulfate + H2O <=> Lactosylceramide sulfate + N-Acetyl-D-galactosamine (R12963, EC 3.2.1.52). Catalysed by hexosaminidase: ACE1N8_21840.
  Cys-Gly <=> Glycine + L-Cysteine. Cys-Gly + H2O <=> L-Cysteine + Glycine (R00899, EC 3.4.11.2). Catalysed by aminopeptidase N: pepN (ACE1N8_08735), pepN (ACE1N8_12170), pepN (ACE1N8_12215).
  R-S-Cysteinylglycine <=> S-Substituted L-cysteine. R-S-Cysteinylglycine + H2O <=> S-Substituted L-cysteine + Glycine (R04951, EC 3.4.11.2). Catalysed by aminopeptidase N: pepN.
  Peptide <=> L-Proline. Peptide + H2O <=> L-Proline + Peptide (R00135, EC 3.4.11.5). Catalysed by proline iminopeptidase: pip (ACE1N8_08580).
  4-Hydroxy-2-oxoglutarate <=> Glyoxylate. 4-Hydroxy-2-oxoglutarate <=> Pyruvate + Glyoxylate (R00470, EC 4.1.3.42). Catalysed by 2-dehydro-3-deoxyphosphogluconate aldolase / (4S)-4-hydroxy-2-oxoglutarate aldolase: eda.
  L-Asparagine <=> L-Aspartate. ATP + L-Aspartate + L-Glutamine + H2O <=> AMP + Diphosphate + L-Asparagine + L-Glutamate (R00578, EC 6.3.5.4). Catalysed by asparagine synthase (glutamine-hydrolysing): asnB (ACE1N8_27465).
  ITP <=> IMP. ITP + H2O <=> IMP + Diphosphate (R00720, EC 3.6.1.66). Catalysed by XTP/dITP diphosphohydrolase: rdgB.
  ITP <=> IDP. ATP + IDP <=> ADP + ITP (R00722, EC 2.7.4.6). Catalysed by nucleoside-diphosphate kinase: ndk.
  Ethanol <=> Acetaldehyde. Ethanol + NAD+ <=> Acetaldehyde + NADH + H+ (R00754, EC 1.1.1.1). Catalysed by alcohol dehydrogenase: ACE1N8_01075.
  1,4-beta-D-Xylan <=> D-Xylose. D-Xylose + 1,4-beta-D-Xylan <=> 1,4-beta-D-Xylan + H2O (R01433, EC 3.2.1.37). Catalysed by xylan 1,4-beta-xylosidase: ACE1N8_22815.
  D-Xylose <=> D-Xylulose (R01432, EC 5.3.1.5). Catalysed by xylose isomerase: xylA.
  D-Xylose <=> Xylitol. Xylitol + Oxygen <=> D-Xylose + Hydrogen peroxide (R07152, EC 1.1.3.41). Catalysed by alditol oxidase: ACE1N8_29050.
  Cob(I)alamin <=> Cobamide coenzyme. ATP + Cob(I)alamin <=> Triphosphate + Cobamide coenzyme (R01492, EC 2.5.1.17). Catalysed by cob(I)alamin adenosyltransferase: cobO.
  (R)-S-Lactoylglutathione <=> (R)-Lactate. (R)-S-Lactoylglutathione + H2O <=> Glutathione + (R)-Lactate (R01736, EC 3.1.2.6). Catalysed by hydroxyacylglutathione hydrolase: ACE1N8_05985.
  Imidazole-4-acetaldehyde <=> Imidazole-4-acetate. Imidazole-4-acetaldehyde + NAD+ + H2O <=> Imidazole-4-acetate + NADH + H+ (R04065, EC 1.2.1.3). Catalysed by aldehyde dehydrogenase (NAD+): ACE1N8_07030, ACE1N8_19260.
  Nicotinamide D-ribonucleotide <=> NAD+. NAD+ + H2O <=> AMP + Nicotinamide D-ribonucleotide (R00103, EC 3.6.1.22). Catalysed by NAD+ diphosphatase: nudC.
  Nicotinamide D-ribonucleotide <=> NAD+. ATP + Nicotinamide D-ribonucleotide <=> Diphosphate + NAD+ (R00137, EC 2.7.7.18). Catalysed by nicotinate-nucleotide adenylyltransferase: nadD.
  L-Rhamnose <=> L-Rhamnulose (R02437, EC 5.3.1.14). Catalysed by L-rhamnose isomerase / sugar isomerase: rhaI (ACE1N8_33075).
  beta-D-Fructose 6-phosphate <=> alpha-D-Glucose 6-phosphate. alpha-D-Glucose 6-phosphate <=> beta-D-Fructose 6-phosphate (R02740, EC 5.3.1.9). Catalysed by glucose-6-phosphate isomerase: pgi.
  2-Deoxy-D-ribose 5-phosphate <=> D-Glyceraldehyde 3-phosphate. 2-Deoxy-D-ribose 5-phosphate <=> D-Glyceraldehyde 3-phosphate + Acetaldehyde (R01066, EC 4.1.2.4). Catalysed by deoxyribose-phosphate aldolase: deoC (ACE1N8_22120).
  3-Oxoacyl-[acyl-carrier protein] <=> (3R)-3-Hydroxyacyl-[acyl-carrier protein]. (3R)-3-Hydroxyacyl-[acyl-carrier protein] + NADP+ <=> 3-Oxoacyl-[acyl-carrier protein] + NADPH + H+ (R02767, EC 1.1.1.100). Catalysed by 3-oxoacyl-[acyl-carrier protein] reductase: ACE1N8_05060.
  UDP-N-acetylmuramoyl-L-alanine <=> UDP-N-acetylmuramoyl-L-alanyl-D-glutamate. ATP + UDP-N-acetylmuramoyl-L-alanine + D-Glutamate <=> ADP + Orthophosphate + UDP-N-acetylmuramoyl-L-alanyl-D-glutamate (R02783, EC 6.3.2.9). Catalysed by UDP-N-acetylmuramoylalanine--D-glutamate ligase: murD (ACE1N8_09095).
  UDP-N-acetylmuramoyl-L-alanyl-gamma-D-glutamyl-L-lysine <=> UDPMurNAc(oyl-L-Ala-D-gamma-Glu-L-Lys-D-Ala-D-Ala). ATP + UDP-N-acetylmuramoyl-L-alanyl-gamma-D-glutamyl-L-lysine + D-Alanyl-D-alanine <=> ADP + Orthophosphate + UDPMurNAc(oyl-L-Ala-D-gamma-Glu-L-Lys-D-Ala-D-Ala) (R04573, EC 6.3.2.10). Catalysed by UDP-N-acetylmuramoyl-tripeptide--D-alanyl-D-alanine ligase: murF.
  UDPMurNAc(oyl-L-Ala-D-gamma-Glu-L-Lys-D-Ala-D-Ala) <=> MurAc(oyl-L-Ala-D-gamma-Glu-L-Lys-D-Ala-D-Ala)-diphospho-undecaprenol. UDPMurNAc(oyl-L-Ala-D-gamma-Glu-L-Lys-D-Ala-D-Ala) + di-trans,poly-cis-Undecaprenyl phosphate <=> UMP + MurAc(oyl-L-Ala-D-gamma-Glu-L-Lys-D-Ala-D-Ala)-diphospho-undecaprenol (R05629, EC 2.7.8.13). Catalysed by phospho-N-acetylmuramoyl-pentapeptide-transferase: mraY.
  MurAc(oyl-L-Ala-D-gamma-Glu-L-Lys-D-Ala-D-Ala)-diphospho-undecaprenol <=> Undecaprenyl-diphospho-N-acetylmuramoyl-(N-acetylglucosamine)-L-alanyl-gamma-D-glutamyl-L-lysyl-D-alanyl-D-alanine. MurAc(oyl-L-Ala-D-gamma-Glu-L-Lys-D-Ala-D-Ala)-diphospho-undecaprenol + UDP-N-acetyl-alpha-D-glucosamine <=> Undecaprenyl-diphospho-N-acetylmuramoyl-(N-acetylglucosamine)-L-alanyl-gamma-D-glutamyl-L-lysyl-D-alanyl-D-alanine + UDP (R05662, EC 2.4.1.227). Catalysed by UDP-N-acetylglucosamine--N-acetylmuramyl-(pentapeptide) pyrophosphoryl-undecaprenol N-acetylglucosamine transferase: murG.
  XTP <=> Xanthosine 5'-phosphate. XTP + H2O <=> Xanthosine 5'-phosphate + Diphosphate (R02720, EC 3.6.1.66). Catalysed by XTP/dITP diphosphohydrolase: rdgB.
  Pantetheine <=> Pantetheine 4'-phosphate. ATP + Pantetheine <=> ADP + Pantetheine 4'-phosphate (R02971, EC 2.7.1.33). Catalysed by type I pantothenate kinase: coaA.
  4-Trimethylammoniobutanal <=> 4-Trimethylammoniobutanoate. 4-Trimethylammoniobutanal + NAD+ + H2O <=> 4-Trimethylammoniobutanoate + NADH + H+ (R03283, EC 1.2.1.3). Catalysed by aldehyde dehydrogenase (NAD+): ACE1N8_07030, ACE1N8_19260.
  2-Carboxy-2,5-dihydro-5-oxofuran-2-acetate <=> 2-Oxo-2,3-dihydrofuran-5-acetate. 2-Carboxy-2,5-dihydro-5-oxofuran-2-acetate <=> 2-Oxo-2,3-dihydrofuran-5-acetate + CO2 (R03470, EC 4.1.1.44). Catalysed by 3-oxoadipate enol-lactonase / 4-carboxymuconolactone decarboxylase: pcaC.
  Carbamate <=> Carbamoyl phosphate. ATP + Carbamate <=> ADP + Carbamoyl phosphate (R01395, EC 6.3.5.5). Catalysed by carbamoyl-phosphate synthase large subunit: carB; carbamoyl-phosphate synthase small subunit: carA.
  Hydrogen selenide <=> Selenophosphoric acid. ATP + Hydrogen selenide + H2O <=> AMP + Selenophosphoric acid + Orthophosphate (R03595, EC 2.7.9.3). Catalysed by selenide, water dikinase: selD (ACE1N8_03660).
  Selenophosphoric acid <=> L-Selenocysteinyl-tRNA(Sec). L-Seryl-tRNA(Sec) + Selenophosphoric acid <=> L-Selenocysteinyl-tRNA(Sec) + Orthophosphate (R08219, EC 2.9.1.1). Catalysed by L-seryl-tRNA(Ser) seleniumtransferase: selA (ACE1N8_03675).
  Glutaminyl-tRNA <=> L-Glutamyl-tRNA(Gln). Glutaminyl-tRNA + L-Glutamate + Orthophosphate + ADP <=> L-Glutamyl-tRNA(Gln) + L-Glutamine + ATP + H2O (R03905, EC 6.3.5.7). Catalysed by aspartyl-tRNA(Asn)/glutamyl-tRNA(Gln) amidotransferase subunit B: gatB (ACE1N8_25280); aspartyl-tRNA(Asn)/glutamyl-tRNA(Gln) amidotransferase subunit C: gatC (ACE1N8_25265).
  Globoside <=> alpha-D-Galactosyl-(1->4)-beta-D-galactosyl-(1->4)-beta-D-glucosyl-(1<->1)-ceramide. alpha-D-Galactosyl-(1->4)-beta-D-galactosyl-(1->4)-beta-D-glucosyl-(1<->1)-ceramide + N-Acetyl-D-galactosamine <=> Globoside + H2O (R04184, EC 3.2.1.52). Catalysed by hexosaminidase: ACE1N8_21840.
  N-Acetyl-D-galactosaminyl-(N-acetylneuraminyl)-D-galactosyl-D-glucosylceramide <=> GM3. N-Acetyl-D-galactosaminyl-(N-acetylneuraminyl)-D-galactosyl-D-glucosylceramide + H2O <=> GM3 + N-Acetyl-D-galactosamine (R04586, EC 3.2.1.52). Catalysed by hexosaminidase: ACE1N8_21840.
  GM3 <=> Lactosylceramide. Lactosylceramide + N-Acetylneuraminate <=> GM3 + H2O (R03491, EC 3.2.1.18). Catalysed by sialidase-1: ACE1N8_29895.
  5-Hydroxyindoleacetaldehyde <=> 5-Hydroxyindoleacetate. 5-Hydroxyindoleacetaldehyde + NAD+ + H2O <=> 5-Hydroxyindoleacetate + H+ + NADH (R04903, EC 1.2.1.3). Catalysed by aldehyde dehydrogenase (NAD+): ACE1N8_07030, ACE1N8_19260.
  L-Selenocystathionine <=> Selenohomocysteine. L-Selenocystathionine + H2O <=> Selenohomocysteine + Ammonia + Pyruvate (R04941, EC 4.4.1.13). Catalysed by cysteine-S-conjugate beta-lyase: ACE1N8_33430.
  GA2 <=> Lactosylceramide. GA2 + H2O <=> Lactosylceramide + N-Acetyl-D-galactosamine (R03492, EC 3.2.1.52). Catalysed by hexosaminidase: ACE1N8_21840.
  trans-3-Chloroacrylic acid <=> trans-3-Chloroallyl aldehyde. trans-3-Chloroallyl aldehyde + H2O <=> trans-3-Chloroacrylic acid + 2 H+ (R05237, EC 1.2.1.3). Catalysed by aldehyde dehydrogenase (NAD+): ACE1N8_07030, ACE1N8_19260.
  trans-3-Chloroallyl aldehyde <=> trans-3-Chloro-2-propene-1-ol. trans-3-Chloro-2-propene-1-ol + NAD+ <=> trans-3-Chloroallyl aldehyde + NADH + H+ (R05233, EC 1.1.1.1). Catalysed by alcohol dehydrogenase: ACE1N8_01075.
  cis-3-Chloroacrylic acid <=> cis-3-Chloroallyl aldehyde. cis-3-Chloroallyl aldehyde + H2O <=> cis-3-Chloroacrylic acid + 2 H+ (R05238, EC 1.2.1.3). Catalysed by aldehyde dehydrogenase (NAD+): ACE1N8_07030, ACE1N8_19260.
  cis-3-Chloroallyl aldehyde <=> cis-3-Chloro-2-propene-1-ol. cis-3-Chloro-2-propene-1-ol + NAD+ <=> cis-3-Chloroallyl aldehyde + NADH + H+ (R05234, EC 1.1.1.1). Catalysed by alcohol dehydrogenase: ACE1N8_01075.
  Chloroacetic acid <=> Chloroacetaldehyde. Chloroacetaldehyde + NAD+ + H2O <=> Chloroacetic acid + NADH + H+ (R05286, EC 1.2.1.3). Catalysed by aldehyde dehydrogenase (NAD+): ACE1N8_07030, ACE1N8_19260.
  Cobalt-precorrin 3 <=> Cobalt-precorrin 4. Cobalt-precorrin 3 + S-Adenosyl-L-methionine <=> Cobalt-precorrin 4 + S-Adenosyl-L-homocysteine (R05809, EC 2.1.1.131). Catalysed by cobalt-precorrin 5A hydrolase / cobalt-factor III methyltransferase / precorrin-3B C17-methyltransferase: cobJ.
  (S)-2-Aminobutanoate <=> 2-Oxobutanoate. (S)-2-Aminobutanoate + 2-Oxoglutarate <=> 2-Oxobutanoate + L-Glutamate (R10991, EC 2.6.1.42). Catalysed by branched-chain amino acid aminotransferase: ACE1N8_06180.
  (S)-2-Aminobutanoate <=> gamma-L-Glutamyl-L-2-aminobutyrate. ATP + L-Glutamate + (S)-2-Aminobutanoate <=> ADP + Orthophosphate + gamma-L-Glutamyl-L-2-aminobutyrate (R10993, EC 6.3.2.2). Catalysed by glutamate---cysteine ligase: egtA.
  Acyl-[acyl-carrier protein] + Malonyl-[acyl-carrier protein] <=> 3-Oxoacyl-[acyl-carrier protein] + CO2 + Acyl-carrier protein (R02768, EC 2.3.1.179). Catalysed by 3-oxoacyl-[acyl-carrier-protein] synthase II: ACE1N8_23945, ACE1N8_24280, ACE1N8_24285.

Other genes on the map
  atpB (ACE1N8_24555): F-type H+-transporting ATPase subunit a [K02108]
  atpE (ACE1N8_24560): F-type H+-transporting ATPase subunit c [K02110]
  atpA (ACE1N8_24575): F-type H+/Na+-transporting ATPase subunit alpha [K02111; EC 7.1.2.2, 7.2.2.1]
  atpD (ACE1N8_24585): F-type H+/Na+-transporting ATPase subunit beta [K02112; EC 7.1.2.2, 7.2.2.1]
  ctaD (ACE1N8_07255): cytochrome c oxidase subunit I [K02274; EC 7.1.1.9]
  ctaD (ACE1N8_09455): cytochrome c oxidase subunit I [K02274; EC 7.1.1.9]
  ctaD (ACE1N8_09565): cytochrome c oxidase subunit I [K02274; EC 7.1.1.9]
  ctaD (ACE1N8_23680): cytochrome c oxidase subunit I [K02274; EC 7.1.1.9]
  coxB (ACE1N8_09460): cytochrome c oxidase subunit II [K02275; EC 7.1.1.9]
  ACE1N8_17645: peptidoglycan D,D-transpeptidase FtsI family protein [K05364]
  mrdA (ACE1N8_12035): penicillin-binding protein 2 [K05515; EC 3.4.16.4]
  ACE1N8_03840: D-alanyl-D-alanine carboxypeptidase family protein [K07258; EC 3.4.16.4]
  gntD (ACE1N8_28015): enduracididine beta-hydroxylase [K20157; EC 1.14.11.40]
  ACE1N8_00785: fatty acid desaturase [K22769; EC 1.14.19.-]

Modules complete in this genome
  Valine/isoleucine biosynthesis, pyruvate => valine / 2-oxobutanoate => isoleucine (M00019)
  Serine biosynthesis, glycerate-3P => serine (M00020)
  Cysteine biosynthesis, serine => cysteine (M00021)
  Tryptophan biosynthesis, chorismate => tryptophan (M00023)
  Histidine biosynthesis, PRPP => histidine (M00026)
  Ornithine biosynthesis, glutamate => ornithine (M00028)
  De novo purine biosynthesis, PRPP + glutamine => IMP (M00048)
  Adenine ribonucleotide biosynthesis, IMP => ADP,ATP (M00049)
  Ectoine biosynthesis, aspartate => ectoine (M00033)
  beta-Oxidation, acyl-CoA synthesis (M00086)
  NADH:quinone oxidoreductase, prokaryotes (M00144)
  Succinate dehydrogenase, prokaryotes (M00149)
  Citrate cycle, first carbon oxidation, oxaloacetate => 2-oxoglutarate (M00010)
  Citrate cycle, second carbon oxidation, 2-oxoglutarate => oxaloacetate (M00011)
  Glycolysis, core module involving three-carbon compounds (M00002)
  Gluconeogenesis, oxaloacetate => fructose-6P (M00003)
  Pentose phosphate pathway, oxidative phase, glucose-6P => ribulose-5P (M00006)
  Glycolysis (Embden-Meyerhof pathway), glucose => pyruvate (M00001)
  Pentose phosphate pathway, non-oxidative phase, fructose-6P => ribose-5P (M00007)
  Proline biosynthesis, glutamate => proline (M00015)
  Lysine biosynthesis, succinyl-DAP pathway, aspartate => lysine (M00016)
  Coenzyme A biosynthesis, pantothenate => CoA (M00120)
  Heme biosynthesis, plants and bacteria, glutamate => heme (M00121)
  Cobalamin biosynthesis, cobyrinate a,c-diamide => cobalamin (M00122)
  Biotin biosynthesis, pimeloyl-ACP/CoA => biotin (M00123)
  C5 isoprenoid biosynthesis, non-mevalonate pathway (M00096)
  Assimilatory sulfate reduction, sulfate => H2S (M00176)
  Purine degradation, xanthine => urea (M00546)
  Cytochrome c oxidase, prokaryotes (M00155)
  UDP-Glc biosynthesis, Glc => UDP-Glc (M00549)
  Glycine cleavage system (M00621)
  Galactose degradation, Leloir pathway, galactose => alpha-D-glucose-1P (M00632)
  UDP-Gal biosynthesis, Gal => UDP-Gal (M00554)
  Dissimilatory nitrate reduction, nitrate => ammonia (M00530)
  Isoleucine biosynthesis, threonine => 2-oxobutanoate => isoleucine (M00570)
  F-type ATPase, prokaryotes and chloroplasts (M00157)
  Phosphate acetyltransferase-acetate kinase pathway, acetyl-CoA => acetate (M00579)
  Leucine biosynthesis, 2-oxoisovalerate => 2-oxoisocaproate (M00432)
  Pyruvate oxidation, pyruvate => acetyl-CoA (M00307)
  Lipoic acid biosynthesis, plants and bacteria, octanoyl-ACP => dihydrolipoyl-E2/H (M00881)
  Pyrimidine deoxyribonucleotide biosynthesis, UDP => dTTP (M00938)
  Proline metabolism (M00972)
  UDP-GlcNAc biosynthesis, prokaryotes, Fru-6P => UDP-GlcNAc (M00909)
  Pyridoxal phosphate biosynthesis, R5P + glyceraldehyde-3P + glutamine => pyridoxal-P (M00916)
  UDP-MurNAc biosynthesis, Fru-6P => UDP-MurNAc (M00995)
  Ornithine-ammonia cycle (M00978)
